One subsystem of AGORA2 Salmonella enterica subsp enterica serovar Enteritidis str 642046 4 7, a genome-scale metabolic model of Salmonella enterica subsp enterica serovar Enteritidis str 642046 4 7, version 2.01: 23 reactions and 35 genes.

1. 3, 4-Dihydroxyphenylethyleneglycol:NAD+ Oxidoreductase, EC 1.1.1.1
   3,4-Dihydroxymandelaldehyde + H+ + NADH <=> 3,4-Dihydroxyphenylethyleneglycol + NAD+  (cytosol)
   Genes: WP_000645184.1 or WP_000864924.1 or SEEE4647_RS46010 or WP_000152558.1 or SEEE4647_RS25310 or SEEE4647_RS34995

2. 3-Hydroxyphenylacetate,NADH:oxygen oxidoreductase (3-hydroxylating), EC 1.14.13.3
   3-Hydroxyphenylacetate + H+ + NADH + O2 => (3,4-dihydroxyphenyl)acetate + H2O + NAD+  (cytosol)
   Genes: SEEE4647_RS25985

3. 3,4-dihydroxyphenylacetate 2,3-dioxygenase, EC 1.13.11.15
   (3,4-dihydroxyphenyl)acetate + O2 => 5-Carboxymethyl-2-hydroxymuconate semialdehyde + H+  (cytosol)
   Genes: (WP_000516978.1 or SEEE4647_RS25965) or (SEEE4647_RS25965 or WP_000516978.1)

4. 4 carboxy 2 hydroxymuconate 6 semialdehyde dehydrogenase, EC 1.1.1.312
   5-Carboxymethyl-2-hydroxymuconate semialdehyde + H2O + NAD+ => 5-Carboxymethyl-2-hydroxymuconate + 2 H+ + NADH  (cytosol)
   Genes: SEEE4647_RS25970 or WP_000723529.1

5. 5 carboxymethyl 2 hydroxymuconate delta isomerase, EC 5.3.3.10
   5-Carboxymethyl-2-hydroxymuconate <=> 5-Carboxy-2-oxohept-3-enedioate  (cytosol)
   Genes: SEEE4647_RS25960

6. 5 carboxy 2 oxohept 3 enedioate decarboxylation, EC 4.1.1.68
   5-Carboxy-2-oxohept-3-enedioate + H+ => 2-Hydroxyhepta-2-4-dienedioate + CO2  (cytosol)
   Genes: SEEE4647_RS25975

7. 2-hydroxyhepta-2,4-diene-1,7-dioate isomerase, EC 4.1.1.68
   2-Hydroxyhepta-2-4-dienedioate <=> 2-Oxohept-3-ene-1,7-dioate  (cytosol)
   Genes: SEEE4647_RS25975 or WP_000679210.1

8. 2-oxo-hept-3-ene-1,7-dioate hydratase, EC 4.2.1.-
   2-Oxohept-3-ene-1,7-dioate + H2O => 2,4-Dihydroxyhept-2-enedioate  (cytosol)
   Genes: SEEE4647_RS25955 or WP_000884796.1

9. 2,4-dihydroxyhept-2-ene-1,7-dioic acid aldolase, EC 4.1.2.52
   2,4-Dihydroxyhept-2-enedioate => Pyruvate + Succinic semialdehyde  (cytosol)
   Genes: SEEE4647_RS25950

10. 4- (2-Aminoethyl)-1, 2-Benzenediol:Oxygen Oxidoreductase (Deaminating) (Flavin-Containing), EC 1.4.3.21, 1.4.3.4, 1.4.9.2, 1.4.99.4
   Dopamine + H2O + O2 => 3,4-Dihydroxyphenylacetaldehyde + Hydrogen peroxide + Ammonium  (cytosol)
   Genes: WP_001094307.1

11. Gentisate:oxygen 1,2-oxidoreductase (decyclizing)
   2,5-dihydroxybenzoate + O2 <=> H+ + Maleylpyruvate  (cytosol)
   Genes: WP_000273022.1 or SEEE4647_RS37630

12. 3-Maleylpyruvate cis-trans-isomerase
   Maleylpyruvate <=> 3-Fumarylpyruvate  (cytosol)
   Genes: WP_000861341.1 or WP_000969434.1

13. Arogenate dehydrogenase (NAD+), EC 1.3.1.43
   L-Arogenate + NAD+ <=> CO2 + NADH + L-tyrosine  (cytosol)
   Genes: 984219.3.3122_10_23.peg

14. 2-iminoacetate synthase
   S-Adenosyl-L-methionine + NADPH + L-tyrosine <=> 5-Deoxyadenosine + H+ + Iminoglycine + L-methionine + NADP+ + p-Cresol  (cytosol)
   Genes: 984219.3.4699.peg

15. Tyrosine Transaminase, EC 2.6.1.1, 2.6.1.5, 2.6.1.57, 2.6.1.9
   2-Oxoglutarate + L-tyrosine <=> 3-(4-hydroxyphenyl)pyruvate + L-glutamate  (cytosol)
   Genes: 984219.3.1829_21.peg or 984219.3.1935_21.peg or 984219.3.2539_16.peg or 984219.3.2811_21.peg or 984219.3.2990_20.peg or 984219.3.495_21.peg or 984219.3.615_21.peg

16. 4-Hydroxyphenylpyruvate:oxygen oxidoreductase (decarboxylating)
   2 3-(4-hydroxyphenyl)pyruvate + O2 => 2 4-hydroxyphenylacetate + 2 CO2  (cytosol)
   Genes: WP_000815308.1

17. 4-hydroxyphenylacetate,nadh[c]:oxygen oxidoreductase (3-hydroxylating), EC 1.14.13.3
   4-hydroxyphenylacetate + H+ + NADH + O2 => (3,4-dihydroxyphenyl)acetate + H2O + NAD+  (cytosol)
   Genes: SEEE4647_RS25985

18. Methylamine Oxidase, EC 1.4.3.6
   H2O + methylammonium + O2 => formaldehyde + Hydrogen peroxide + Ammonium  (cytosol)
   Genes: WP_001094307.1

19. prephenate dehydrogenase, EC 1.3.1.12
   NAD+ + Prephenate => 3-(4-hydroxyphenyl)pyruvate + CO2 + NADH  (cytosol)
   Genes: 984219.3.3122_10_23.peg

20. PrephenateNADP+ oxidoreductase(decarboxylating), EC 1.3.1.13
   NADP+ + Prephenate => 3-(4-hydroxyphenyl)pyruvate + CO2 + NADPH  (cytosol)
   Genes: SEEE4647_RS38730

21. ATP:[protein]-L-tyrosine O-phosphotransferase (receptor-type)
   ATP + H+ + Protein tyrosine <=> Protein Tyrosine Phosphate + ADP  (cytosol)
   Genes: WP_001145332.1

22. Catechol O-Methyltransferase, EC 2.1.1.6
   S-Adenosyl-L-methionine + Tyramine => N-methyltyraminium + S-Adenosyl-L-homocysteine + H+  (cytosol)
   Genes: SEEE4647_RS43700

23. Tyramine:Oxygen Oxidoreductase (Deaminating) (Flavin-Containing) (Cytosol), EC 1.4.3.21, 1.4.3.4, 1.4.9.2, 1.4.99.4
   H2O + O2 + Tyramine => (4-hydroxyphenyl)acetaldehyde + Hydrogen peroxide + Ammonium  (cytosol)
   Genes: WP_001094307.1

Subsystem: Tyrosine metabolism